Model Exported from COBRA Toolbox (ZenglerLab/Thauera): Transport, Outer Membrane
Organism: an organism or community that the file does not name
58 reactions and 9 genes.

reaction | equation | compartment | EC | gene rule | PMID
Guanine transport via diffusion (extracellular to periplasm) | Guanine [extracellular space] <-> Guanine [periplasm] | several | - | TMZ1T_RS16795 | -
Inosine transport via diffusion (extracellular to periplasm) | Inosine [extracellular space] <-> Inosine [periplasm] | several | - | - | -
Maltotriose transport via diffusion (extracellular to periplasm) irreversible | Maltotriose [extracellular space] -> Maltotriose [periplasm] | several | - | - | -
MaltoseMaltotriose transport via diffusion (extracellular to periplasm) irreversible | Maltose [extracellular space] -> Maltose [periplasm] | several | - | - | -
Uridine transport via diffusion (extracellular to periplasm) | Uridine [extracellular space] <-> Uridine [periplasm] | several | - | - | -
Adenosine transport via diffusion (extracellular to periplasm) | Adenosine [extracellular space] <-> Adenosine [periplasm] | several | - | - | -
Deoxyadenosine transport via diffusion (extracellular to periplasm) | Deoxyadenosine [extracellular space] <-> Deoxyadenosine [periplasm] | several | - | - | -
N-acetylneuraminate transport via diffusion (extracellular to periplasm) | N-Acetylneuraminate [extracellular space] <-> N-Acetylneuraminate [periplasm] | several | - | - | -
Tetracycline transport via TolC system | H+ [periplasm] + Tetracycline [periplasm] -> H+ [unknownCompartment1] + Tetracycline [extracellular space] | several | - | - | -
Methane Transport(extracellular via diffusion) | Methane [extracellular space] <-> Methane [periplasm] | several | - | - | -
Cellobiose transport transport via diffusion extracellular to periplasm | Cellobiose [extracellular space] <-> Cellobiose [periplasm] | several | - | TMZ1T_RS19740 | -
1-O-methyl-Beta-D-glucuronate via diffusion (extracellular) | 1-O-methyl-Beta-D-glucuronate [extracellular space] <-> 1-O-methyl-Beta-D-glucuronate [periplasm] | several | - | - | -
Phenylacetic acid transport via outer membrane porin | Phenylacetic acid [extracellular space] <-> Phenylacetic acid [periplasm] | several | - | TMZ1T_RS00275 | -
Vanillin transport via diffusion  extracellular to periplasm | Vanillin [extracellular space] <-> Vanillin [periplasm] | several | - | - | -
Vanillate transport via diffusion  extracellular to periplasm | Vanillate [extracellular space] <-> Vanillate [periplasm] | several | - | - | -
4-hydroxybenzaldehyde transport via diffusion (extracellular to periplasm) | 4-Hydroxybenzaldehyde [extracellular space] <-> 4-Hydroxybenzaldehyde [periplasm] | several | - | TMZ1T_RS16795 | -
4-Hydroxybenzoate transport (extracellular) | 4-Hydroxybenzoate [extracellular space] <-> 4-Hydroxybenzoate [periplasm] | several | - | TMZ1T_RS16795 | -
Benzoate transport via diffusion (extracellular to periplasm) | Benzoate [extracellular space] <-> Benzoate [periplasm] | several | - | TMZ1T_RS16795 | -
D-arabinose transport via diffusion (extracellular to periplasm) | D Arabinose [extracellular space] <-> D Arabinose [periplasm] | several | - | TMZ1T_RS19740 | -
Deoxyribose transport via diffusion extracellular to periplasm | Deoxyribose [extracellular space] <-> Deoxyribose [periplasm] | several | - | TMZ1T_RS19740 | -
Formamide transport via diffusion extracellular to periplasm | Formamide [extracellular space] <-> Formamide [periplasm] | several | - | TMZ1T_RS19740 | -
Glucose transport via diffusion (extracellular to periplasm) | D-Glucose [extracellular space] <-> D-Glucose [periplasm] | several | - | - | -
H2O transport via diffusion | H2O [extracellular space] -> H2O [unknownCompartment1] | several | - | none (spontaneous) | - Closed in the default model.
Bicarbonate transport via diffusion (extracellular to periplasm) | Bicarbonate [extracellular space] <-> Bicarbonate [periplasm] | several | - | - | -
4-hydroxyphenylacetate transport via diffusion (extracellular to periplasm) | 4-Hydroxyphenylacetate [extracellular space] <-> 4-Hydroxyphenylacetate [periplasm] | several | - | TMZ1T_RS19740 | -
KDO(2)-lipid IV A transport via vector (periplasm to extracellular) | KDO(2)-lipid IV(A) [periplasm] -> KDO(2)-lipid IV(A) [extracellular space] | several | - | - | -
Oxaloacetate transport via diffusion extracellular to periplasm | Oxaloacetate [extracellular space] <-> Oxaloacetate [periplasm] | several | 5.3.2.2 | TMZ1T_RS19740 | -
Oxalate:Formate antiporter (extracellular to periplasm) | Oxalate [extracellular space] <-> Oxalate [periplasm] | several | - | TMZ1T_RS16795 | -
P xylene outer membrane porin transport | P-methyltoluene [extracellular space] <-> P-methyltoluene [periplasm] | several | - | - | -
Raffinose transport transport via diffusion extracellular to periplasm | Raffinose [extracellular space] <-> Raffinose [periplasm] | several | - | TMZ1T_RS19740 | -
Toluene outer membrane porin transport | Toluene [extracellular space] <-> Toluene [periplasm] | several | - | TMZ1T_RS16795 | -
DHCINM transport via diffusion extracellular to periplasm | 3,4-Dihydroxy-trans-cinnamate [extracellular space] <-> 3,4-Dihydroxy-trans-cinnamate [periplasm] | several | - | - | -
3-methylbutanoic acid transport via diffusion (extracellular to periplasm) | 3-Methylbutanoic acid [extracellular space] <-> 3-Methylbutanoic acid [periplasm] | several | - | - | -
L oxoproline transport via diffusion extracellular | 5-Oxoproline [extracellular space] <-> 5-Oxoproline [periplasm] | several | - | - | -
Adenosylcobalimin transport via ton system (extermal) | H+ [periplasm] + Adenosylcobalamin [extracellular space] -> H+ [unknownCompartment1] + Adenosylcobalamin [periplasm] | several | - | TMZ1T_RS08930 and TMZ1T_RS13665 and TMZ1T_RS18660 | -
Aerobactin transport via ton system (extracellular) | H+ [periplasm] + Aerobactin [extracellular space] -> H+ [unknownCompartment1] + Aerobactin [periplasm] | several | - | TMZ1T_RS08930 and TMZ1T_RS13665 and TMZ1T_RS18660 | -
Arsenate transporter (extracellular to periplasm) | Arsenate [extracellular space] <-> Arsenate [periplasm] | several | - | - | -
Butanol transport via diffusion (extracellular to periplasm) | Butanol [extracellular space] <-> Butanol [periplasm] | several | - | TMZ1T_RS16795 | -
Isobutyrate transport via diffusion (extracellular to periplasm) | Isobutyrate [extracellular space] <-> Isobutyrate [periplasm] | several | - | TMZ1T_RS07820 or TMZ1T_RS16795 | -
Methylphosphonic acid transport via diffusion (extracellular to periplasm) | Methylphosphonic acid [extracellular space] <-> Methylphosphonic acid [periplasm] | several | - | TMZ1T_RS00275 | -
Borate transport via diffusion (extracellular to periplasm) | Borate [extracellular space] <-> Borate [periplasm] | several | - | - | -
Nitrogen exchange, diffusion (extra-organism to periplasm) | Nitrogen [extracellular space] <-> Nitrogen [periplasm] | several | - | - | -
Protocatechuate outher membrane transport | 3,4-Dihydroxybenzoate [extracellular space] <-> 3,4-Dihydroxybenzoate [periplasm] | several | - | - | -
4 Aminobenzoate transport via diffusion (extracellular to periplasm) | 4-Aminobenzoate [extracellular space] <-> 4-Aminobenzoate [periplasm] | several | - | TMZ1T_RS16265 | -
P-cresol transport vis diffusion (extracellular to periplasm) | P-Cresol [extracellular space] <-> P-Cresol [periplasm] | several | - | TMZ1T_RS14850 | -
4-hydroxy-benzyl alcohol transport via diffusion (extracellular to periplasm) | 4-Hydroxy-benzyl alcohol [extracellular space] <-> 4-Hydroxy-benzyl alcohol [periplasm] | several | - | TMZ1T_RS14850 | -
Phenol transport via diffusion (extracellular to periplasm) | Phenol [extracellular space] <-> Phenol [periplasm] | several | - | TMZ1T_RS14850 | -
Pimelate transport via diffusion (extracellular to periplasm) | Pimelate [extracellular space] <-> Pimelate [periplasm] | several | - | TMZ1T_RS14850 | -
Isovalerate transport via diffusion (extracellular to periplasm) | Isovalerate [extracellular space] <-> Isovalerate [periplasm] | several | - | - | -
M-Xylene transport via diffusion (extracellular to periplasm) | M-Xylene [extracellular space] <-> M-Xylene [periplasm] | several | - | TMZ1T_RS14850 | -
Cisaconitat transport via diffusion extracellular to periplasm | Cis-Aconitate [extracellular space] <-> Cis-Aconitate [periplasm] | several | - | - | -
Beta Alaninamide transport via diffusion extracellular to periplasm | Beta Alaninamide [extracellular space] <-> Beta Alaninamide [periplasm] | several | - | - | -
R 3 Hydroxy acid transport diffusion C40  extracellular to periplasm | (R)-3-Hydroxybutanoate [extracellular space] <-> (R)-3-Hydroxybutanoate [periplasm] | several | - | - | -
L-gulonate transport | L-gulonate [extracellular space] <-> L-gulonate [periplasm] | several | - | - | -
Urocanate transport via diffusion extracellular to periplasm | Urocanate [extracellular space] <-> Urocanate [periplasm] | several | - | - | -
Butanediol transporter  external | R R 2 3 Butanediol [extracellular space] <-> R R 2 3 Butanediol [periplasm] | several | - | - | -
Aniline transport via diffusion (extraorganism to periplasm) | anilIne [extracellular space] <-> anilIne [periplasm] | several | - | - | -
Benzyl alcohol transport via diffusion (extraorganism to periplasm) | Benzyl alcohol [extracellular space] <-> Benzyl alcohol [periplasm] | several | - | - | -